# Metabolic pathways - Sphingomonas panacisoli (part 1 of 7)
KEGG pathway spai01100
Organism: Sphingomonas panacisoli (Prokaryotes > Bacteria > Alphaproteobacteria > Sphingomonas)
Derived from the reference map by orthology, which does not show that the pathway is active here.
Only part of this genome's gene assignments is listed here.
Class: Pathway map

Fatty acid biosynthesis, elongation (module M00083, complete in this genome):
Step 1: Acetyl-[acyl-carrier protein] + Malonyl-[acyl-carrier protein] <=> Acetoacetyl-[acp]. Acetyl-[acyl-carrier protein] + Malonyl-[acyl-carrier protein] <=> Acetoacetyl-[acp] + CO2 + Acyl-carrier protein (R04355, EC 2.3.1.179). Catalysed by 3-oxoacyl-[acyl-carrier-protein] synthase II: fabF (FPZ24_09040).
Step 2: Acetoacetyl-[acp] <=> (3R)-3-Hydroxybutanoyl-[acyl-carrier protein]. (3R)-3-Hydroxybutanoyl-[acyl-carrier protein] + NADP+ <=> Acetoacetyl-[acp] + NADPH + H+ (R04533, EC 1.1.1.100). Catalysed by 3-oxoacyl-[acyl-carrier protein] reductase: FPZ24_01525, FPZ24_04350, fabG (FPZ24_09055), FPZ24_12025.
Step 3: (3R)-3-Hydroxybutanoyl-[acyl-carrier protein] <=> But-2-enoyl-[acyl-carrier protein]. (3R)-3-Hydroxybutanoyl-[acyl-carrier protein] <=> But-2-enoyl-[acyl-carrier protein] + H2O (R04428, EC 4.2.1.59). Catalysed by 3-hydroxyacyl-[acyl-carrier-protein] dehydratase: fabZ (FPZ24_08495).
Step 4: But-2-enoyl-[acyl-carrier protein] <=> Butyryl-[acp]. Butyryl-[acp] + NAD+ <=> But-2-enoyl-[acyl-carrier protein] + NADH + H+ (R04429, EC 1.3.1.9). Catalysed by enoyl-[acyl-carrier protein] reductase I: fabI (FPZ24_15640); enoyl-[acyl-carrier protein] reductase II: FPZ24_00565. Alternatively: Butyryl-[acp] + NADP+ <=> But-2-enoyl-[acyl-carrier protein] + NADPH + H+ (R04430, EC 1.3.1.10). Catalysed by enoyl-[acyl-carrier protein] reductase I: fabI.
Step 5: Butyryl-[acp] + Malonyl-[acyl-carrier protein] <=> 3-Oxohexanoyl-[acp]. Butyryl-[acp] + Malonyl-[acyl-carrier protein] <=> 3-Oxohexanoyl-[acp] + CO2 + Acyl-carrier protein (R04952, EC 2.3.1.179). Catalysed by 3-oxoacyl-[acyl-carrier-protein] synthase II: fabF.
Step 6: 3-Oxohexanoyl-[acp] <=> (3R)-3-Hydroxyhexanoyl-[acyl-carrier protein]. (3R)-3-Hydroxyhexanoyl-[acyl-carrier protein] + NADP+ <=> 3-Oxohexanoyl-[acp] + NADPH + H+ (R04953, EC 1.1.1.100). Catalysed by 3-oxoacyl-[acyl-carrier protein] reductase: FPZ24_01525, FPZ24_04350, fabG, FPZ24_12025.
Step 7: (3R)-3-Hydroxyhexanoyl-[acyl-carrier protein] <=> trans-Hex-2-enoyl-[acp]. (3R)-3-Hydroxyhexanoyl-[acyl-carrier protein] <=> trans-Hex-2-enoyl-[acp] + H2O (R04954, EC 4.2.1.59). Catalysed by 3-hydroxyacyl-[acyl-carrier-protein] dehydratase: fabZ.
Step 8: trans-Hex-2-enoyl-[acp] <=> Hexanoyl-[acp]. Hexanoyl-[acp] + NAD+ <=> trans-Hex-2-enoyl-[acp] + NADH + H+ (R04955, EC 1.3.1.9). Catalysed by enoyl-[acyl-carrier protein] reductase I: fabI; enoyl-[acyl-carrier protein] reductase II: FPZ24_00565. Alternatively: Hexanoyl-[acp] + NADP+ <=> trans-Hex-2-enoyl-[acp] + NADPH + H+ (R04956, EC 1.3.1.10). Catalysed by enoyl-[acyl-carrier protein] reductase I: fabI.
Step 9: Hexanoyl-[acp] + Malonyl-[acyl-carrier protein] <=> 3-Oxooctanoyl-[acp]. Hexanoyl-[acp] + Malonyl-[acyl-carrier protein] <=> 3-Oxooctanoyl-[acp] + CO2 + Acyl-carrier protein (R04957, EC 2.3.1.179). Catalysed by 3-oxoacyl-[acyl-carrier-protein] synthase II: fabF.
Step 10: 3-Oxooctanoyl-[acp] <=> (3R)-3-Hydroxyoctanoyl-[acyl-carrier protein]. (3R)-3-Hydroxyoctanoyl-[acyl-carrier protein] + NADP+ <=> 3-Oxooctanoyl-[acp] + NADPH + H+ (R04536, EC 1.1.1.100). Catalysed by 3-oxoacyl-[acyl-carrier protein] reductase: FPZ24_01525, FPZ24_04350, fabG, FPZ24_12025.
Step 11: (3R)-3-Hydroxyoctanoyl-[acyl-carrier protein] <=> trans-Oct-2-enoyl-[acp]. (3R)-3-Hydroxyoctanoyl-[acyl-carrier protein] <=> trans-Oct-2-enoyl-[acp] + H2O (R04537, EC 4.2.1.59). Catalysed by 3-hydroxyacyl-[acyl-carrier-protein] dehydratase: fabZ.
Step 12: trans-Oct-2-enoyl-[acp] <=> Octanoyl-[acp]. Octanoyl-[acp] + NAD+ <=> trans-Oct-2-enoyl-[acp] + NADH + H+ (R04958, EC 1.3.1.9). Catalysed by enoyl-[acyl-carrier protein] reductase I: fabI; enoyl-[acyl-carrier protein] reductase II: FPZ24_00565. Alternatively: Octanoyl-[acp] + NADP+ <=> trans-Oct-2-enoyl-[acp] + NADPH + H+ (R04959, EC 1.3.1.10). Catalysed by enoyl-[acyl-carrier protein] reductase I: fabI.
Step 13: Octanoyl-[acp] + Malonyl-[acyl-carrier protein] <=> 3-Oxodecanoyl-[acp]. Octanoyl-[acp] + Malonyl-[acyl-carrier protein] <=> 3-Oxodecanoyl-[acp] + CO2 + Acyl-carrier protein (R04960, EC 2.3.1.179). Catalysed by 3-oxoacyl-[acyl-carrier-protein] synthase II: fabF.
Step 14: 3-Oxodecanoyl-[acp] <=> (3R)-3-Hydroxydecanoyl-[acyl-carrier protein]. (3R)-3-Hydroxydecanoyl-[acyl-carrier protein] + NADP+ <=> 3-Oxodecanoyl-[acp] + NADPH (R04534, EC 1.1.1.100). Catalysed by 3-oxoacyl-[acyl-carrier protein] reductase: FPZ24_01525, FPZ24_04350, fabG, FPZ24_12025.
Step 15: (3R)-3-Hydroxydecanoyl-[acyl-carrier protein] <=> trans-Dec-2-enoyl-[acp]. (3R)-3-Hydroxydecanoyl-[acyl-carrier protein] <=> trans-Dec-2-enoyl-[acp] + H2O (R04535, EC 4.2.1.59). Catalysed by 3-hydroxyacyl-[acyl-carrier-protein] dehydratase: fabZ.
Step 16: trans-Dec-2-enoyl-[acp] <=> Decanoyl-[acp]. Decanoyl-[acp] + NAD+ <=> trans-Dec-2-enoyl-[acp] + NADH + H+ (R04961, EC 1.3.1.9). Catalysed by enoyl-[acyl-carrier protein] reductase I: fabI; enoyl-[acyl-carrier protein] reductase II: FPZ24_00565. Alternatively: Decanoyl-[acp] + NADP+ <=> trans-Dec-2-enoyl-[acp] + NADPH + H+ (R04962, EC 1.3.1.10). Catalysed by enoyl-[acyl-carrier protein] reductase I: fabI.
Step 17: Decanoyl-[acp] + Malonyl-[acyl-carrier protein] <=> 3-Oxododecanoyl-[acp]. Decanoyl-[acp] + Malonyl-[acyl-carrier protein] <=> 3-Oxododecanoyl-[acp] + CO2 + Acyl-carrier protein (R04963, EC 2.3.1.179). Catalysed by 3-oxoacyl-[acyl-carrier-protein] synthase II: fabF.
Step 18: 3-Oxododecanoyl-[acp] <=> (3R)-3-Hydroxydodecanoyl-[acyl-carrier protein]. (3R)-3-Hydroxydodecanoyl-[acyl-carrier protein] + NADP+ <=> 3-Oxododecanoyl-[acp] + NADPH + H+ (R04964, EC 1.1.1.100). Catalysed by 3-oxoacyl-[acyl-carrier protein] reductase: FPZ24_01525, FPZ24_04350, fabG, FPZ24_12025.
Step 19: (3R)-3-Hydroxydodecanoyl-[acyl-carrier protein] <=> trans-Dodec-2-enoyl-[acp]. (3R)-3-Hydroxydodecanoyl-[acyl-carrier protein] <=> trans-Dodec-2-enoyl-[acp] + H2O (R04965, EC 4.2.1.59). Catalysed by 3-hydroxyacyl-[acyl-carrier-protein] dehydratase: fabZ.
Step 20: trans-Dodec-2-enoyl-[acp] <=> Dodecanoyl-[acyl-carrier protein]. Dodecanoyl-[acyl-carrier protein] + NAD+ <=> trans-Dodec-2-enoyl-[acp] + NADH + H+ (R04724, EC 1.3.1.9). Catalysed by enoyl-[acyl-carrier protein] reductase I: fabI; enoyl-[acyl-carrier protein] reductase II: FPZ24_00565. Alternatively: Dodecanoyl-[acyl-carrier protein] + NADP+ <=> trans-Dodec-2-enoyl-[acp] + NADPH + H+ (R04725, EC 1.3.1.10). Catalysed by enoyl-[acyl-carrier protein] reductase I: fabI.
Step 21: Dodecanoyl-[acyl-carrier protein] + Malonyl-[acyl-carrier protein] <=> 3-Oxotetradecanoyl-[acp]. Dodecanoyl-[acyl-carrier protein] + Malonyl-[acyl-carrier protein] <=> 3-Oxotetradecanoyl-[acp] + CO2 + Acyl-carrier protein (R04726, EC 2.3.1.179). Catalysed by 3-oxoacyl-[acyl-carrier-protein] synthase II: fabF.
Step 22: 3-Oxotetradecanoyl-[acp] <=> (3R)-3-Hydroxytetradecanoyl-[acyl-carrier protein]. (3R)-3-Hydroxytetradecanoyl-[acyl-carrier protein] + NADP+ <=> 3-Oxotetradecanoyl-[acp] + NADPH + H+ (R04566, EC 1.1.1.100). Catalysed by 3-oxoacyl-[acyl-carrier protein] reductase: FPZ24_01525, FPZ24_04350, fabG, FPZ24_12025.
Step 23: (3R)-3-Hydroxytetradecanoyl-[acyl-carrier protein] <=> trans-Tetradec-2-enoyl-[acp]. (3R)-3-Hydroxytetradecanoyl-[acyl-carrier protein] <=> trans-Tetradec-2-enoyl-[acp] + H2O (R04568, EC 4.2.1.59). Catalysed by 3-hydroxyacyl-[acyl-carrier-protein] dehydratase: fabZ.
Step 24: trans-Tetradec-2-enoyl-[acp] <=> Tetradecanoyl-[acp]. Tetradecanoyl-[acp] + NAD+ <=> trans-Tetradec-2-enoyl-[acp] + NADH + H+ (R04966, EC 1.3.1.9). Catalysed by enoyl-[acyl-carrier protein] reductase I: fabI; enoyl-[acyl-carrier protein] reductase II: FPZ24_00565. Alternatively: Tetradecanoyl-[acp] + NADP+ <=> trans-Tetradec-2-enoyl-[acp] + NADPH + H+ (R04967, EC 1.3.1.10). Catalysed by enoyl-[acyl-carrier protein] reductase I: fabI.
Step 25: Tetradecanoyl-[acp] + Malonyl-[acyl-carrier protein] <=> 3-Oxohexadecanoyl-[acp]. Tetradecanoyl-[acp] + Malonyl-[acyl-carrier protein] <=> 3-Oxohexadecanoyl-[acp] + CO2 + Acyl-carrier protein (R04968, EC 2.3.1.179). Catalysed by 3-oxoacyl-[acyl-carrier-protein] synthase II: fabF.
Step 26: 3-Oxohexadecanoyl-[acp] <=> (3R)-3-Hydroxypalmitoyl-[acyl-carrier protein]. (3R)-3-Hydroxypalmitoyl-[acyl-carrier protein] + NADP+ <=> 3-Oxohexadecanoyl-[acp] + NADPH + H+ (R04543, EC 1.1.1.100). Catalysed by 3-oxoacyl-[acyl-carrier protein] reductase: FPZ24_01525, FPZ24_04350, fabG, FPZ24_12025.
Step 27: (3R)-3-Hydroxypalmitoyl-[acyl-carrier protein] <=> trans-Hexadec-2-enoyl-[acp]. (3R)-3-Hydroxypalmitoyl-[acyl-carrier protein] <=> trans-Hexadec-2-enoyl-[acp] + H2O (R04544, EC 4.2.1.59). Catalysed by 3-hydroxyacyl-[acyl-carrier-protein] dehydratase: fabZ.
Step 28: trans-Hexadec-2-enoyl-[acp] <=> Hexadecanoyl-[acp]. Hexadecanoyl-[acp] + NAD+ <=> trans-Hexadec-2-enoyl-[acp] + NADH + H+ (R04969, EC 1.3.1.9). Catalysed by enoyl-[acyl-carrier protein] reductase I: fabI; enoyl-[acyl-carrier protein] reductase II: FPZ24_00565. Alternatively: Hexadecanoyl-[acp] + NADP+ <=> trans-Hexadec-2-enoyl-[acp] + NADPH + H+ (R04970, EC 1.3.1.10). Catalysed by enoyl-[acyl-carrier protein] reductase I: fabI.

beta-Oxidation (module M00087, complete in this genome):
Step 1: Palmitoyl-CoA <=> trans-Hexadec-2-enoyl-CoA. Palmitoyl-CoA + FAD <=> trans-Hexadec-2-enoyl-CoA + FADH2 (R01279, EC 1.3.8.7). Catalysed by acyl-CoA dehydrogenase: FPZ24_00190, FPZ24_06440, FPZ24_06490, FPZ24_09145, FPZ24_09195.
Step 2: trans-Hexadec-2-enoyl-CoA <=> (S)-3-Hydroxyhexadecanoyl-CoA. (S)-3-Hydroxyhexadecanoyl-CoA <=> trans-Hexadec-2-enoyl-CoA + H2O (R04738, EC 4.2.1.17). Catalysed by enoyl-CoA hydratase: FPZ24_01765.
Step 3: (S)-3-Hydroxyhexadecanoyl-CoA <=> 3-Oxopalmitoyl-CoA. (S)-3-Hydroxyhexadecanoyl-CoA + NAD+ <=> 3-Oxopalmitoyl-CoA + NADH + H+ (R04737, EC 1.1.1.35). Catalysed by 3-hydroxyacyl-CoA dehydrogenase: FPZ24_06500.
Step 4: 3-Oxopalmitoyl-CoA <=> Tetradecanoyl-CoA + Acetyl-CoA. Tetradecanoyl-CoA + Acetyl-CoA <=> CoA + 3-Oxopalmitoyl-CoA (R03991, EC 2.3.1.16). Catalysed by acetyl-CoA acyltransferase: FPZ24_02855, FPZ24_05945.
Step 5: Tetradecanoyl-CoA <=> trans-Tetradec-2-enoyl-CoA. Tetradecanoyl-CoA + FAD <=> trans-Tetradec-2-enoyl-CoA + FADH2 (R03990, EC 1.3.8.7). Catalysed by acyl-CoA dehydrogenase: FPZ24_00190, FPZ24_06440, FPZ24_06490, FPZ24_09145, FPZ24_09195.
Step 6: trans-Tetradec-2-enoyl-CoA <=> (S)-3-Hydroxytetradecanoyl-CoA. (S)-3-Hydroxytetradecanoyl-CoA <=> trans-Tetradec-2-enoyl-CoA + H2O (R04740, EC 4.2.1.17). Catalysed by enoyl-CoA hydratase: FPZ24_01765.
Step 7: (S)-3-Hydroxytetradecanoyl-CoA <=> 3-Oxotetradecanoyl-CoA. (S)-3-Hydroxytetradecanoyl-CoA + NAD+ <=> 3-Oxotetradecanoyl-CoA + NADH (R04739, EC 1.1.1.35). Catalysed by 3-hydroxyacyl-CoA dehydrogenase: FPZ24_06500.
Step 8: 3-Oxotetradecanoyl-CoA <=> Lauroyl-CoA + Acetyl-CoA. Lauroyl-CoA + Acetyl-CoA <=> CoA + 3-Oxotetradecanoyl-CoA (R03858, EC 2.3.1.16). Catalysed by acetyl-CoA acyltransferase: FPZ24_02855, FPZ24_05945.
Step 9: Lauroyl-CoA <=> 2-trans-Dodecenoyl-CoA. Lauroyl-CoA + FAD <=> 2-trans-Dodecenoyl-CoA + FADH2 (R03857, EC 1.3.8.7). Catalysed by acyl-CoA dehydrogenase: FPZ24_00190, FPZ24_06440, FPZ24_06490, FPZ24_09145, FPZ24_09195.
Step 10: 2-trans-Dodecenoyl-CoA <=> (S)-3-Hydroxydodecanoyl-CoA. (S)-3-Hydroxydodecanoyl-CoA <=> 2-trans-Dodecenoyl-CoA + H2O (R04170, EC 4.2.1.17). Catalysed by enoyl-CoA hydratase: FPZ24_01765.
Step 11: (S)-3-Hydroxydodecanoyl-CoA <=> 3-Oxododecanoyl-CoA. (S)-3-Hydroxydodecanoyl-CoA + NAD+ <=> 3-Oxododecanoyl-CoA + NADH + H+ (R04741, EC 1.1.1.35). Catalysed by 3-hydroxyacyl-CoA dehydrogenase: FPZ24_06500.
Step 12: 3-Oxododecanoyl-CoA <=> Decanoyl-CoA + Acetyl-CoA. Decanoyl-CoA + Acetyl-CoA <=> CoA + 3-Oxododecanoyl-CoA (R04742, EC 2.3.1.16). Catalysed by acetyl-CoA acyltransferase: FPZ24_02855, FPZ24_05945.
Step 13: Decanoyl-CoA <=> trans-Dec-2-enoyl-CoA. Decanoyl-CoA + FAD <=> trans-Dec-2-enoyl-CoA + FADH2 (R04754, EC 1.3.8.7). Catalysed by acyl-CoA dehydrogenase: FPZ24_00190, FPZ24_06440, FPZ24_06490, FPZ24_09145, FPZ24_09195.
Step 14: trans-Dec-2-enoyl-CoA <=> (S)-Hydroxydecanoyl-CoA. (S)-Hydroxydecanoyl-CoA <=> trans-Dec-2-enoyl-CoA + H2O (R04744, EC 4.2.1.17). Catalysed by enoyl-CoA hydratase: FPZ24_01765.
Step 15: (S)-Hydroxydecanoyl-CoA <=> 3-Oxodecanoyl-CoA. (S)-Hydroxydecanoyl-CoA + NAD+ <=> 3-Oxodecanoyl-CoA + NADH + H+ (R04743, EC 1.1.1.35). Catalysed by 3-hydroxyacyl-CoA dehydrogenase: FPZ24_06500.
Step 16: 3-Oxodecanoyl-CoA <=> Octanoyl-CoA + Acetyl-CoA. Octanoyl-CoA + Acetyl-CoA <=> CoA + 3-Oxodecanoyl-CoA (R03778, EC 2.3.1.16). Catalysed by acetyl-CoA acyltransferase: FPZ24_02855, FPZ24_05945.
Step 17: Octanoyl-CoA <=> trans-Oct-2-enoyl-CoA. Octanoyl-CoA + FAD <=> trans-Oct-2-enoyl-CoA + FADH2 (R03777, EC 1.3.8.7). Catalysed by acyl-CoA dehydrogenase: FPZ24_00190, FPZ24_06440, FPZ24_06490, FPZ24_09145, FPZ24_09195.
Step 18: trans-Oct-2-enoyl-CoA <=> (S)-3-Hydroxyoctanoyl-CoA. (S)-3-Hydroxyoctanoyl-CoA <=> trans-Oct-2-enoyl-CoA + H2O (R04746, EC 4.2.1.17). Catalysed by enoyl-CoA hydratase: FPZ24_01765.
Step 19: (S)-3-Hydroxyoctanoyl-CoA <=> 3-Oxooctanoyl-CoA. (S)-3-Hydroxyoctanoyl-CoA + NAD+ <=> 3-Oxooctanoyl-CoA + NADH + H+ (R04745, EC 1.1.1.35). Catalysed by 3-hydroxyacyl-CoA dehydrogenase: FPZ24_06500.
Step 20: 3-Oxooctanoyl-CoA <=> Hexanoyl-CoA + Acetyl-CoA. Hexanoyl-CoA + Acetyl-CoA <=> CoA + 3-Oxooctanoyl-CoA (R04747, EC 2.3.1.16). Catalysed by acetyl-CoA acyltransferase: FPZ24_02855, FPZ24_05945.
Step 21: Hexanoyl-CoA <=> trans-Hex-2-enoyl-CoA. Hexanoyl-CoA + FAD <=> trans-Hex-2-enoyl-CoA + FADH2 (R04751, EC 1.3.8.7). Catalysed by acyl-CoA dehydrogenase: FPZ24_00190, FPZ24_06440, FPZ24_06490, FPZ24_09145, FPZ24_09195.
Step 22: trans-Hex-2-enoyl-CoA <=> (S)-Hydroxyhexanoyl-CoA. (S)-Hydroxyhexanoyl-CoA <=> trans-Hex-2-enoyl-CoA + H2O (R04749, EC 4.2.1.17). Catalysed by enoyl-CoA hydratase: FPZ24_01765.
Step 23: (S)-Hydroxyhexanoyl-CoA <=> 3-Oxohexanoyl-CoA. (S)-Hydroxyhexanoyl-CoA + NAD+ <=> 3-Oxohexanoyl-CoA + NADH + H+ (R04748, EC 1.1.1.35). Catalysed by 3-hydroxyacyl-CoA dehydrogenase: FPZ24_06500.
Step 24: 3-Oxohexanoyl-CoA <=> Butanoyl-CoA + Acetyl-CoA. Acetyl-CoA + Butanoyl-CoA <=> CoA + 3-Oxohexanoyl-CoA (R01177, EC 2.3.1.16, 2.3.1.9). Catalysed by acetyl-CoA C-acetyltransferase: FPZ24_01030, FPZ24_02855, FPZ24_05945, FPZ24_10020, FPZ24_12795.
Step 25: Butanoyl-CoA <=> Crotonoyl-CoA. Butanoyl-CoA + FAD <=> FADH2 + Crotonoyl-CoA (R01175, EC 1.3.8.7). Catalysed by acyl-CoA dehydrogenase: FPZ24_00190, FPZ24_06440, FPZ24_06490, FPZ24_09145, FPZ24_09195.
Step 26: Crotonoyl-CoA <=> (S)-3-Hydroxybutanoyl-CoA. (S)-3-Hydroxybutanoyl-CoA <=> Crotonoyl-CoA + H2O (R03026, EC 4.2.1.17). Catalysed by enoyl-CoA hydratase: FPZ24_01765.
Step 27: (S)-3-Hydroxybutanoyl-CoA <=> Acetoacetyl-CoA. (S)-3-Hydroxybutanoyl-CoA + NAD+ <=> Acetoacetyl-CoA + NADH + H+ (R01975, EC 1.1.1.35). Catalysed by 3-hydroxyacyl-CoA dehydrogenase: FPZ24_06500.
Step 28: Acetoacetyl-CoA <=> Acetyl-CoA. 2 Acetyl-CoA <=> CoA + Acetoacetyl-CoA (R00238, EC 2.3.1.16, 2.3.1.9). Catalysed by acetyl-CoA C-acetyltransferase: FPZ24_01030, FPZ24_02855, FPZ24_05945, FPZ24_10020, FPZ24_12795.

Citrate cycle (TCA cycle, Krebs cycle) (module M00009, complete in this genome):
Step 1: Acetyl-CoA + Oxaloacetate <=> Citrate. Citrate + CoA <=> Acetyl-CoA + H2O + Oxaloacetate (R00351, EC 2.3.3.1). Catalysed by citrate synthase: FPZ24_06755.
Step 2: Citrate <=> Isocitrate. Citrate <=> cis-Aconitate + H2O (R01325, EC 4.2.1.3). Catalysed by aconitate hydratase: acnA (FPZ24_05440). Then: Isocitrate <=> cis-Aconitate + H2O (R01900, EC 4.2.1.3). Catalysed by aconitate hydratase: acnA. Alternatively: Citrate <=> Isocitrate (R01324, EC 4.2.1.3). Catalysed by aconitate hydratase: acnA.
Step 3: Isocitrate <=> 2-Oxoglutarate. Isocitrate + NADP+ <=> Oxalosuccinate + NADPH + H+ (R01899, EC 1.1.1.42). Catalysed by isocitrate dehydrogenase: FPZ24_08425. Then: Oxalosuccinate <=> 2-Oxoglutarate + CO2 (R00268, EC 1.1.1.42). Catalysed by isocitrate dehydrogenase: FPZ24_08425. Alternatively: Isocitrate + NADP+ <=> 2-Oxoglutarate + CO2 + NADPH + H+ (R00267, EC 1.1.1.42). Catalysed by isocitrate dehydrogenase: FPZ24_08425.
Step 4: 2-Oxoglutarate + Enzyme N6-(lipoyl)lysine => [Dihydrolipoyllysine-residue succinyltransferase] S-succinyldihydrolipoyllysine. 2-Oxoglutarate + Thiamin diphosphate <=> 3-Carboxy-1-hydroxypropyl-ThPP + CO2 (R00621, EC 1.2.4.2). Catalysed by 2-oxoglutarate dehydrogenase E1 component: FPZ24_14205. Then: 3-Carboxy-1-hydroxypropyl-ThPP + Enzyme N6-(lipoyl)lysine <=> [Dihydrolipoyllysine-residue succinyltransferase] S-succinyldihydrolipoyllysine + Thiamin diphosphate (R03316, EC 1.2.4.2). Catalysed by 2-oxoglutarate dehydrogenase E1 component: FPZ24_14205. Alternatively: 2-Oxoglutarate + Enzyme N6-(lipoyl)lysine <=> [Dihydrolipoyllysine-residue succinyltransferase] S-succinyldihydrolipoyllysine + CO2 (R01700, EC 1.2.4.2). Catalysed by 2-oxoglutarate dehydrogenase E1 component: FPZ24_14205.
Step 5: [Dihydrolipoyllysine-residue succinyltransferase] S-succinyldihydrolipoyllysine => Succinyl-CoA + Enzyme N6-(dihydrolipoyl)lysine. Succinyl-CoA + Enzyme N6-(dihydrolipoyl)lysine <=> CoA + [Dihydrolipoyllysine-residue succinyltransferase] S-succinyldihydrolipoyllysine (R02570, EC 2.3.1.61). Catalysed by 2-oxoglutarate dehydrogenase E2 component (dihydrolipoamide succinyltransferase): odhB (FPZ24_14210).
Step 6: Enzyme N6-(dihydrolipoyl)lysine <=> Enzyme N6-(lipoyl)lysine. Enzyme N6-(dihydrolipoyl)lysine + NAD+ <=> Enzyme N6-(lipoyl)lysine + NADH + H+ (R07618, EC 1.8.1.4). Catalysed by dihydrolipoyl dehydrogenase: lpdA (FPZ24_05655), lpdA (FPZ24_14220).
- Alternative to steps 4-5: 2-Oxoglutarate <=> Succinyl-CoA. 2 Reduced ferredoxin + Succinyl-CoA + CO2 + 2 H+ <=> 2 Oxidized ferredoxin + 2-Oxoglutarate + CoA (R01197, EC 1.2.7.11, 1.2.7.3). Catalysed by 2-oxoglutarate/2-oxoacid ferredoxin oxidoreductase subunit alpha: FPZ24_07835; 2-oxoglutarate/2-oxoacid ferredoxin oxidoreductase subunit beta: FPZ24_07840.
Step 7: Succinyl-CoA <=> Succinate. ATP + Succinate + CoA <=> ADP + Orthophosphate + Succinyl-CoA (R00405, EC 6.2.1.5). Catalysed by succinyl-CoA synthetase alpha subunit: sucD (FPZ24_14200); succinyl-CoA synthetase beta subunit: sucC (FPZ24_14425).
Step 8: Succinate <=> Fumarate. Quinone + Succinate <=> Hydroquinone + Fumarate (R02164, EC 1.3.5.1). Catalysed by succinate dehydrogenase flavoprotein subunit: FPZ24_01550; succinate dehydrogenase iron-sulfur subunit: FPZ24_14170; succinate dehydrogenase cytochrome b subunit: sdhC (FPZ24_01540); succinate dehydrogenase membrane anchor subunit: sdhD (FPZ24_01545).
Step 9: Fumarate <=> (S)-Malate. (S)-Malate <=> Fumarate + H2O (R01082, EC 4.2.1.2). Catalysed by fumarate hydratase, class I: FPZ24_03860.
Step 10: (S)-Malate <=> Oxaloacetate. (S)-Malate + NAD+ <=> Oxaloacetate + NADH + H+ (R00342, EC 1.1.1.37). Catalysed by malate dehydrogenase: mdh (FPZ24_14185).

Tetrahydrofolate biosynthesis, GTP => THF (module M00126, complete in this genome):
Step 1: GTP <=> Formamidopyrimidine nucleoside triphosphate. GTP + H2O <=> Formamidopyrimidine nucleoside triphosphate (R00428, EC 3.5.4.16). Catalysed by GTP cyclohydrolase IA: folE (FPZ24_07670).
Step 2: Formamidopyrimidine nucleoside triphosphate <=> 2,5-Diaminopyrimidine nucleoside triphosphate. Formamidopyrimidine nucleoside triphosphate + H2O <=> 2,5-Diaminopyrimidine nucleoside triphosphate + Formate (R05046, EC 3.5.4.16). Catalysed by GTP cyclohydrolase IA: folE.
Step 3: 2,5-Diaminopyrimidine nucleoside triphosphate <=> 2,5-Diamino-6-(5'-triphosphoryl-3',4'-trihydroxy-2'-oxopentyl)-amino-4-oxopyrimidine (R05048, EC 3.5.4.16). Catalysed by GTP cyclohydrolase IA: folE.
Step 4: 2,5-Diamino-6-(5'-triphosphoryl-3',4'-trihydroxy-2'-oxopentyl)-amino-4-oxopyrimidine <=> 7,8-Dihydroneopterin 3'-triphosphate. 7,8-Dihydroneopterin 3'-triphosphate + H2O <=> 2,5-Diamino-6-(5'-triphosphoryl-3',4'-trihydroxy-2'-oxopentyl)-amino-4-oxopyrimidine (R04639, EC 3.5.4.16). Catalysed by GTP cyclohydrolase IA: folE.
Step 5: 7,8-Dihydroneopterin 3'-triphosphate <=> Dihydroneopterin phosphate. Reaction R04638.
Step 6: Dihydroneopterin phosphate <=> 7,8-Dihydroneopterin. Reaction R04621.
- Alternative to steps 5-6: 7,8-Dihydroneopterin 3'-triphosphate <=> 7,8-Dihydroneopterin. 7,8-Dihydroneopterin 3'-triphosphate + 3 H2O <=> 7,8-Dihydroneopterin + 3 Orthophosphate (R04620, EC 3.1.3.1). Catalysed by alkaline phosphatase D: FPZ24_00590.
Step 7: 7,8-Dihydroneopterin <=> 6-(Hydroxymethyl)-7,8-dihydropterin. 7,8-Dihydroneopterin <=> Glycolaldehyde + 6-(Hydroxymethyl)-7,8-dihydropterin (R03504, EC 4.1.2.25). Catalysed by 7,8-dihydroneopterin aldolase/epimerase/oxygenase: FPZ24_07680, FPZ24_10170.
Step 8: 6-(Hydroxymethyl)-7,8-dihydropterin <=> 6-Hydroxymethyl-7,8-dihydropterin diphosphate. ATP + 6-(Hydroxymethyl)-7,8-dihydropterin <=> AMP + 6-Hydroxymethyl-7,8-dihydropterin diphosphate (R03503, EC 2.7.6.3). Catalysed by 2-amino-4-hydroxy-6-hydroxymethyldihydropteridine diphosphokinase: folK (FPZ24_16250).
Step 9: From the product of step 7: 6-(Hydroxymethyl)-7,8-dihydropterin <=> Dihydropteroate. 6-(Hydroxymethyl)-7,8-dihydropterin + 4-Aminobenzoate <=> Dihydropteroate + H2O (R03066, EC 2.5.1.15). Catalysed by dihydropteroate synthase: folP (FPZ24_15545).
Step 10: From the product of step 8: 6-Hydroxymethyl-7,8-dihydropterin diphosphate <=> Dihydropteroate. 6-Hydroxymethyl-7,8-dihydropterin diphosphate + 4-Aminobenzoate <=> Diphosphate + Dihydropteroate (R03067, EC 2.5.1.15). Catalysed by dihydropteroate synthase: folP.
Step 11: Dihydropteroate <=> Dihydrofolate. ATP + Dihydropteroate + L-Glutamate <=> ADP + Orthophosphate + Dihydrofolate (R02237, EC 6.3.2.12, 6.3.2.17). Catalysed by dihydrofolate synthase / folylpolyglutamate synthase: FPZ24_07280.
Step 12: Dihydrofolate <=> Tetrahydrofolate. Tetrahydrofolate + NAD+ <=> Dihydrofolate + NADH + H+ (R00936, EC 1.5.1.3). Catalysed by dihydrofolate reductase: FPZ24_12460. Alternatively: Tetrahydrofolate + NADP+ <=> Dihydrofolate + NADPH + H+ (R00939, EC 1.5.1.3). Catalysed by dihydrofolate reductase: FPZ24_12460.

Pentose phosphate pathway (Pentose phosphate cycle) (module M00004, complete in this genome):
Step 1: beta-D-Glucose 6-phosphate <=> D-Glucono-1,5-lactone 6-phosphate. beta-D-Glucose 6-phosphate + NADP+ <=> D-Glucono-1,5-lactone 6-phosphate + NADPH + H+ (R02736, EC 1.1.1.363, 1.1.1.49). Catalysed by glucose-6-phosphate 1-dehydrogenase: zwf (FPZ24_09010). Alternatively: beta-D-Glucose 6-phosphate + NAD+ <=> D-Glucono-1,5-lactone 6-phosphate + NADH + H+ (R10907, EC 1.1.1.363). Catalysed by glucose-6-phosphate 1-dehydrogenase: zwf.
Step 2: D-Glucono-1,5-lactone 6-phosphate <=> 6-Phospho-D-gluconate. D-Glucono-1,5-lactone 6-phosphate + H2O <=> 6-Phospho-D-gluconate (R02035, EC 3.1.1.31). Catalysed by 6-phosphogluconolactonase: pgl (FPZ24_09015).
Step 3: 6-Phospho-D-gluconate <=> D-Ribulose 5-phosphate. 6-Phospho-D-gluconate + NADP+ <=> D-Ribulose 5-phosphate + CO2 + NADPH + H+ (R01528, EC 1.1.1.44). Catalysed by 6-phosphogluconate dehydrogenase: gnd (FPZ24_07245). Alternatively: 6-Phospho-D-gluconate + NAD+ <=> D-Ribulose 5-phosphate + CO2 + NADH + H+ (R10221, EC 1.1.1.343). Catalysed by 6-phosphogluconate dehydrogenase: gnd.
Step 4: D-Ribulose 5-phosphate <=> D-Xylulose 5-phosphate (R01529, EC 5.1.3.1). Catalysed by ribulose-phosphate 3-epimerase: FPZ24_16460.
Step 5: From the product of step 3: D-Ribulose 5-phosphate <=> D-Ribose 5-phosphate. D-Ribose 5-phosphate <=> D-Ribulose 5-phosphate (R01056, EC 5.3.1.6). Catalysed by ribose 5-phosphate isomerase A: rpiA (FPZ24_07230); ribose 5-phosphate isomerase B: rpiB (FPZ24_16565).
Step 6: D-Ribose 5-phosphate + D-Xylulose 5-phosphate <=> Sedoheptulose 7-phosphate + D-Glyceraldehyde 3-phosphate. Sedoheptulose 7-phosphate + D-Glyceraldehyde 3-phosphate <=> D-Ribose 5-phosphate + D-Xylulose 5-phosphate (R01641, EC 2.2.1.1). Catalysed by transketolase: tkt (FPZ24_07235).
Step 7: Sedoheptulose 7-phosphate + D-Glyceraldehyde 3-phosphate <=> D-Erythrose 4-phosphate + D-Fructose 6-phosphate (R08575, EC 2.2.1.2). Catalysed by transaldolase: tal (FPZ24_07240).
Step 8: D-Erythrose 4-phosphate + D-Xylulose 5-phosphate <=> D-Fructose 6-phosphate + D-Glyceraldehyde 3-phosphate. D-Fructose 6-phosphate + D-Glyceraldehyde 3-phosphate <=> D-Erythrose 4-phosphate + D-Xylulose 5-phosphate (R01067, EC 2.2.1.1). Catalysed by transketolase: tkt.
Step 9: D-Fructose 6-phosphate <=> alpha-D-Glucose 6-phosphate. alpha-D-Glucose 6-phosphate <=> D-Fructose 6-phosphate (R13199, EC 5.3.1.9). Catalysed by glucose-6-phosphate isomerase: FPZ24_01070.
Step 10: alpha-D-Glucose 6-phosphate <=> beta-D-Glucose 6-phosphate (R02739, EC 5.3.1.9). Catalysed by glucose-6-phosphate isomerase: FPZ24_01070.

Valine/isoleucine biosynthesis, pyruvate => valine / 2-oxobutanoate => isoleucine (module M00019, complete in this genome):
Step 1: Pyruvate <=> (S)-2-Acetolactate. (S)-2-Acetolactate + CO2 <=> 2 Pyruvate (R00226, EC 2.2.1.6). Catalysed by acetolactate synthase I/II/III large subunit: FPZ24_03040, FPZ24_07720; acetolactate synthase I/III small subunit: ilvN (FPZ24_07715).
Step 2: (S)-2-Acetolactate <=> 3-Hydroxy-3-methyl-2-oxobutanoic acid (R05071, EC 1.1.1.86). Catalysed by ketol-acid reductoisomerase: ilvC (FPZ24_07710).
Step 3: 3-Hydroxy-3-methyl-2-oxobutanoic acid => (R)-2,3-Dihydroxy-3-methylbutanoate. (R)-2,3-Dihydroxy-3-methylbutanoate + NADP+ <=> 3-Hydroxy-3-methyl-2-oxobutanoic acid + NADPH + H+ (R04440, EC 1.1.1.86). Catalysed by ketol-acid reductoisomerase: ilvC.
- Alternative to steps 2-3: (S)-2-Acetolactate => (R)-2,3-Dihydroxy-3-methylbutanoate. (R)-2,3-Dihydroxy-3-methylbutanoate + NADP+ <=> (S)-2-Acetolactate + NADPH + H+ (R04439, EC 1.1.1.86). Catalysed by ketol-acid reductoisomerase: ilvC.
Step 4: (R)-2,3-Dihydroxy-3-methylbutanoate <=> 3-Methyl-2-oxobutanoic acid. (R)-2,3-Dihydroxy-3-methylbutanoate <=> 3-Methyl-2-oxobutanoic acid + H2O (R04441, EC 4.2.1.9). Catalysed by dihydroxy-acid dehydratase: ilvD (FPZ24_08880).
Step 5: 3-Methyl-2-oxobutanoic acid <=> L-Valine. L-Valine + 2-Oxoglutarate <=> 3-Methyl-2-oxobutanoic acid + L-Glutamate (R01214, EC 2.6.1.42). Catalysed by branched-chain amino acid aminotransferase: FPZ24_03995.
Step 6: New starting compound: 2-Oxobutanoate <=> (S)-2-Aceto-2-hydroxybutanoate. Pyruvate + 2-Oxobutanoate <=> (S)-2-Aceto-2-hydroxybutanoate + CO2 (R08648, EC 2.2.1.6). Catalysed by acetolactate synthase I/II/III large subunit: FPZ24_03040, FPZ24_07720; acetolactate synthase I/III small subunit: ilvN.
Step 7: (S)-2-Aceto-2-hydroxybutanoate <=> (R)-3-Hydroxy-3-methyl-2-oxopentanoate (R05069, EC 1.1.1.86). Catalysed by ketol-acid reductoisomerase: ilvC.
Step 8: (R)-3-Hydroxy-3-methyl-2-oxopentanoate => (R)-2,3-Dihydroxy-3-methylpentanoate. (R)-2,3-Dihydroxy-3-methylpentanoate + NADP+ <=> (R)-3-Hydroxy-3-methyl-2-oxopentanoate + NADPH + H+ (R05068, EC 1.1.1.86). Catalysed by ketol-acid reductoisomerase: ilvC.
Step 9: (R)-2,3-Dihydroxy-3-methylpentanoate <=> (S)-3-Methyl-2-oxopentanoic acid. (R)-2,3-Dihydroxy-3-methylpentanoate <=> (S)-3-Methyl-2-oxopentanoic acid + H2O (R05070, EC 4.2.1.9). Catalysed by dihydroxy-acid dehydratase: ilvD.
Step 10: (S)-3-Methyl-2-oxopentanoic acid <=> L-Isoleucine. L-Isoleucine + 2-Oxoglutarate <=> (S)-3-Methyl-2-oxopentanoic acid + L-Glutamate (R02199, EC 2.6.1.42). Catalysed by branched-chain amino acid aminotransferase: FPZ24_03995.

De novo purine biosynthesis, PRPP + glutamine => IMP (module M00048, complete in this genome):
Step 1: 5-Phospho-alpha-D-ribose 1-diphosphate + L-Glutamine <=> 5-Phosphoribosylamine. 5-Phosphoribosylamine + Diphosphate + L-Glutamate <=> L-Glutamine + 5-Phospho-alpha-D-ribose 1-diphosphate + H2O (R01072, EC 2.4.2.14). Catalysed by amidophosphoribosyltransferase: FPZ24_07865.
Step 2: 5-Phosphoribosylamine <=> 5'-Phosphoribosylglycinamide. ATP + 5-Phosphoribosylamine + Glycine <=> ADP + Orthophosphate + 5'-Phosphoribosylglycinamide (R04144, EC 6.3.4.13). Catalysed by phosphoribosylamine---glycine ligase: purD (FPZ24_13960).
Step 3: 5'-Phosphoribosylglycinamide <=> 5'-Phosphoribosyl-N-formylglycinamide. 10-Formyltetrahydrofolate + 5'-Phosphoribosylglycinamide <=> Tetrahydrofolate + 5'-Phosphoribosyl-N-formylglycinamide (R04325, EC 2.1.2.2). Catalysed by phosphoribosylglycinamide formyltransferase 1: FPZ24_08690.
